E_lenta (cdanielmachado/carveme_paper): Vitamins and Cofactor Biosynthesis
Organism: an organism or community that the file does not name
7 reactions and 5 genes.
The model file names no subsystems; reactions are grouped by the subsystem or pathway that their identifiers have in BiGG, VMH, KEGG or MetaCyc, so a group may be only a fragment of its pathway.

reaction | equation | compartment | EC | gene rule | PMID
Hydroxymethylpyrimidine kinase (CTP) | 4-Amino-5-hydroxymethyl-2-methylpyrimidine + CTP => 4-Amino-2-methyl-5-phosphomethylpyrimidine + CDP + H+ | cytosol | - | ACV56024_1 | -
Hydroxymethylpyrimidine kinase (UTP) | 4-Amino-5-hydroxymethyl-2-methylpyrimidine + UTP => 4-Amino-2-methyl-5-phosphomethylpyrimidine + H+ + UDP | cytosol | - | ACV56024_1 | -
Hydroxymethylpyrimidine kinase (GTP) | 4-Amino-5-hydroxymethyl-2-methylpyrimidine + GTP => 4-Amino-2-methyl-5-phosphomethylpyrimidine + GDP + H+ | cytosol | - | ACV56024_1 | -
5,10-methylenetetrahydrofolate reductase (FADH2) | Flavin adenine dinucleotide reduced + H+ + 5,10-Methylenetetrahydrofolate => 5-Methyltetrahydrofolate + Flavin adenine dinucleotide oxidized | cytosol | 1.7.99.5 | ACV56526_1 | -
Phosphopantothenate-cysteine ligase | D-4'-Phosphopantothenate + CTP + L-Cysteine => N-((R)-4-Phosphopantothenoyl)-L-cysteine + CDP + H+ + Phosphate | cytosol | 6.3.2.5 | ACV55530_1 | -
Oxygen Independent coproporphyrinogen-III oxidase | 2 S-Adenosyl-L-methionine + Coproporphyrinogen III + 2 Nicotinamide adenine dinucleotide phosphate - reduced + 2 Ferredoxin (oxidized form 4:2) => 2 CO2 + 2 5'-Deoxyadenosine + 2 H+ + 2 L-Methionine + 2 Nicotinamide adenine dinucleotide phosphate + Protoporphyrinogen IX + 2 Ferredoxin (reduced form 4:2) | cytosol | - | ACV55617_1 | -
2C-methyl-D-erythritol 2,4 cyclodiphosphate dehydratase | 2-C-methyl-D-erythritol 2,4-cyclodiphosphate + H+ + Ferredoxin (reduced form 4:2) => 1-hydroxy-2-methyl-2-(E)-butenyl 4-diphosphate + H2O + Ferredoxin (oxidized form 4:2) | cytosol | - | ACV56421_1 | -

Genes: ACV55617_1, ACV56024_1, ACV56421_1, ACV56526_1, ACV55530_1